Biosynthesis of nucleotide sugars - Helicobacter pylori UM299
KEGG pathway hpym01250
Organism: Helicobacter pylori UM299 (Prokaryotes > Bacteria > Campylobacterota > Helicobacter)
Projected from a reference pathway through KEGG orthologs, so not all of it need apply to this organism.
Class: Pathway map

UDP-MurNAc biosynthesis, Fru-6P => UDP-MurNAc (module M00995, complete in this genome)
(1) D-Fructose 6-phosphate => D-Glucosamine 6-phosphate. L-Glutamine + D-Fructose 6-phosphate <=> L-Glutamate + D-Glucosamine 6-phosphate (R00768, EC 2.6.1.16). Catalysed by glutamine---fructose-6-phosphate transaminase (isomerizing): K749_06295.
(2) D-Glucosamine 6-phosphate => alpha-D-Glucosamine 1-phosphate. alpha-D-Glucosamine 1-phosphate <=> D-Glucosamine 6-phosphate (R02060, EC 5.4.2.10). Catalysed by phosphoglucosamine mutase: glmM (K749_05390).
(3) alpha-D-Glucosamine 1-phosphate => N-Acetyl-alpha-D-glucosamine 1-phosphate. Acetyl-CoA + alpha-D-Glucosamine 1-phosphate <=> CoA + N-Acetyl-alpha-D-glucosamine 1-phosphate (R05332, EC 2.3.1.157). Catalysed by bifunctional UDP-N-acetylglucosamine pyrophosphorylase / glucosamine-1-phosphate N-acetyltransferase: glmU (K749_02140).
(4) N-Acetyl-alpha-D-glucosamine 1-phosphate => UDP-N-acetyl-alpha-D-glucosamine. UTP + N-Acetyl-alpha-D-glucosamine 1-phosphate <=> Diphosphate + UDP-N-acetyl-alpha-D-glucosamine (R00416, EC 2.7.7.23). Catalysed by bifunctional UDP-N-acetylglucosamine pyrophosphorylase / glucosamine-1-phosphate N-acetyltransferase: glmU.
(5) UDP-N-acetyl-alpha-D-glucosamine => UDP-N-acetyl-3-(1-carboxyvinyl)-D-glucosamine. Phosphoenolpyruvate + UDP-N-acetyl-alpha-D-glucosamine <=> UDP-N-acetyl-3-(1-carboxyvinyl)-D-glucosamine + Orthophosphate (R00660, EC 2.5.1.7). Catalysed by UDP-N-acetylglucosamine 1-carboxyvinyltransferase: K749_01960.
(6) UDP-N-acetyl-3-(1-carboxyvinyl)-D-glucosamine => UDP-N-acetylmuramate. UDP-N-acetylmuramate + NAD+ <=> UDP-N-acetyl-3-(1-carboxyvinyl)-D-glucosamine + NADH + H+ (R03191, EC 1.3.1.98). Catalysed by UDP-N-acetylmuramate dehydrogenase: murB (K749_06865). Alternatively: UDP-N-acetylmuramate + NADP+ <=> UDP-N-acetyl-3-(1-carboxyvinyl)-D-glucosamine + NADPH + H+ (R03192, EC 1.3.1.98). Catalysed by UDP-N-acetylmuramate dehydrogenase: murB.

CMP-Pse5Ac7Ac biosynthesis, UDP-GlcNAc => CMP-Pse5Ac7Ac (module M01007, complete in this genome)
(1) UDP-N-acetyl-alpha-D-glucosamine => UDP-2-acetamido-2,6-dideoxy-beta-L-arabino-hexos-4-ulose. UDP-N-acetyl-alpha-D-glucosamine <=> UDP-2-acetamido-2,6-dideoxy-beta-L-arabino-hexos-4-ulose + H2O (R09697, EC 4.2.1.115). Catalysed by UDP-N-acetylglucosamine 4,6-dehydratase: K749_03075.
(2) UDP-2-acetamido-2,6-dideoxy-beta-L-arabino-hexos-4-ulose => UDP-4-amino-4,6-dideoxy-N-acetyl-beta-L-altrosamine. UDP-4-amino-4,6-dideoxy-N-acetyl-beta-L-altrosamine + 2-Oxoglutarate <=> UDP-2-acetamido-2,6-dideoxy-beta-L-arabino-hexos-4-ulose + L-Glutamate (R09825, EC 2.6.1.92). Catalysed by UDP-4-amino-4,6-dideoxy-L-N-acetyl-beta-L-altrosamine transaminase: K749_00295.
(3) UDP-4-amino-4,6-dideoxy-N-acetyl-beta-L-altrosamine => UDP-2,4-bis(acetamido)-2,4,6-trideoxy-beta-L-altropyranose. UDP-4-amino-4,6-dideoxy-N-acetyl-beta-L-altrosamine + Acetyl-CoA <=> UDP-2,4-bis(acetamido)-2,4,6-trideoxy-beta-L-altropyranose + CoA (R09842, EC 2.3.1.202). Catalysed by UDP-4-amino-4,6-dideoxy-N-acetyl-beta-L-altrosamine N-acetyltransferase: K749_04015.
(4) UDP-2,4-bis(acetamido)-2,4,6-trideoxy-beta-L-altropyranose => 2,4-Bis(acetamido)-2,4,6-trideoxy-beta-L-altropyranose. UDP-2,4-bis(acetamido)-2,4,6-trideoxy-beta-L-altropyranose + H2O <=> 2,4-Bis(acetamido)-2,4,6-trideoxy-beta-L-altropyranose + UDP (R09834, EC 3.6.1.57). Catalysed by UDP-2,4-diacetamido-2,4,6-trideoxy-beta-L-altropyranose hydrolase: K749_04020.
(5) 2,4-Bis(acetamido)-2,4,6-trideoxy-beta-L-altropyranose => Pseudaminic acid. 2,4-Bis(acetamido)-2,4,6-trideoxy-beta-L-altropyranose + Phosphoenolpyruvate + H2O <=> Pseudaminic acid + Orthophosphate (R09841, EC 2.5.1.97). Catalysed by pseudaminic acid synthase: K749_04795.
(6) Pseudaminic acid => CMP-pseudaminic acid. Pseudaminic acid + CTP <=> CMP-pseudaminic acid + Diphosphate (R09843, EC 2.7.7.81). Catalysed by pseudaminic acid cytidylyltransferase: K749_04025.

ADP-LDmanHep biosynthesis, sedoheptulose-7P => ADP-LDmanHep (module M00064, complete in this genome)
(1) Sedoheptulose 7-phosphate <=> D-glycero-beta-D-manno-Heptose 7-phosphate (R05645, EC 5.3.1.28). Catalysed by D-sedoheptulose 7-phosphate isomerase: K749_03150.
(2) D-glycero-beta-D-manno-Heptose 7-phosphate => D-glycero-beta-D-manno-Heptose 1,7-bisphosphate. ATP + D-glycero-beta-D-manno-Heptose 7-phosphate <=> ADP + D-glycero-beta-D-manno-Heptose 1,7-bisphosphate (R05646, EC 2.7.1.167). Catalysed by D-beta-D-heptose 7-phosphate kinase / D-beta-D-heptose 1-phosphate adenosyltransferase: K749_03155.
(3) D-glycero-beta-D-manno-Heptose 1,7-bisphosphate => D-glycero-beta-D-manno-Heptose 1-phosphate. D-glycero-beta-D-manno-Heptose 1,7-bisphosphate + H2O <=> D-glycero-beta-D-manno-Heptose 1-phosphate + Orthophosphate (R05647, EC 3.1.3.82). Catalysed by D-glycero-D-manno-heptose 1,7-bisphosphate phosphatase: K749_03165.
(4) D-glycero-beta-D-manno-Heptose 1-phosphate => ADP-D-glycero-beta-D-manno-heptose. ATP + D-glycero-beta-D-manno-Heptose 1-phosphate <=> Diphosphate + ADP-D-glycero-beta-D-manno-heptose (R05644, EC 2.7.7.70). Catalysed by D-beta-D-heptose 7-phosphate kinase / D-beta-D-heptose 1-phosphate adenosyltransferase: K749_03155.
(5) ADP-D-glycero-beta-D-manno-heptose <=> ADP-L-glycero-beta-D-manno-heptose (R05176, EC 5.1.3.20). Catalysed by ADP-L-glycero-D-manno-heptose 6-epimerase: K749_03160.

CMP-KDO biosynthesis, ribulose-5P => CMP-KDO (module M00063, complete in this genome)
(1) D-Ribulose 5-phosphate => D-Arabinose 5-phosphate. D-Arabinose 5-phosphate <=> D-Ribulose 5-phosphate (R01530, EC 5.3.1.13). Catalysed by arabinose-5-phosphate isomerase: K749_06820.
(2) D-Arabinose 5-phosphate => 3-Deoxy-D-manno-octulosonate 8-phosphate. 3-Deoxy-D-manno-octulosonate 8-phosphate + Orthophosphate <=> Phosphoenolpyruvate + D-Arabinose 5-phosphate + H2O (R03254, EC 2.5.1.55). Catalysed by 2-dehydro-3-deoxyphosphooctonate aldolase (KDO 8-P synthase): K749_05835.
(3) 3-Deoxy-D-manno-octulosonate 8-phosphate => 3-Deoxy-D-manno-octulosonate. 3-Deoxy-D-manno-octulosonate 8-phosphate + H2O <=> 3-Deoxy-D-manno-octulosonate + Orthophosphate (R03350, EC 3.1.3.45). Catalysed by 3-deoxy-D-manno-octulosonate 8-phosphate phosphatase (KDO 8-P phosphatase): K749_05935.
(4) 3-Deoxy-D-manno-octulosonate => CMP-3-deoxy-D-manno-octulosonate. CTP + 3-Deoxy-D-manno-octulosonate <=> Diphosphate + CMP-3-deoxy-D-manno-octulosonate (R03351, EC 2.7.7.38). Catalysed by 3-deoxy-manno-octulosonate cytidylyltransferase (CMP-KDO synthetase): K749_04515.

UDP-Glc biosynthesis, Glc => UDP-Glc (module M00549, complete in this genome)
(1) alpha-D-Glucose => alpha-D-Glucose 6-phosphate. ATP + alpha-D-Glucose <=> ADP + alpha-D-Glucose 6-phosphate (R01786, EC 2.7.1.2). Catalysed by glucokinase: K749_00220.
(2) alpha-D-Glucose 6-phosphate => D-Glucose 1-phosphate. D-Glucose 1-phosphate <=> alpha-D-Glucose 6-phosphate (R00959, EC 5.4.2.2). Catalysed by phosphomannomutase / phosphoglucomutase: K749_07400.
(3) D-Glucose 1-phosphate => UDP-glucose. UTP + D-Glucose 1-phosphate <=> Diphosphate + UDP-glucose (R00289, EC 2.7.7.9). Catalysed by UTP--glucose-1-phosphate uridylyltransferase: K749_01950.

GDP-L-Fuc biosynthesis, GDP-Man => GDP-L-Fuc (module M01016, complete in this genome)
(1) GDP-mannose => GDP-4-dehydro-6-deoxy-D-mannose. GDP-mannose <=> GDP-4-dehydro-6-deoxy-D-mannose + H2O (R00888, EC 4.2.1.47). Catalysed by GDPmannose 4,6-dehydratase: K749_07040.
(2) GDP-4-dehydro-6-deoxy-D-mannose => GDP-L-fucose. GDP-L-fucose + NADP+ <=> GDP-4-dehydro-6-deoxy-D-mannose + NADPH + H+ (R05692, EC 1.1.1.271). Catalysed by GDP-L-fucose synthase: K749_07045.

GDP-D-Rha4N biosynthesis, Fru-6P => GDP-D-Rha4N (module M01006, partly present)
(1) D-Fructose 6-phosphate <=> D-Mannose 6-phosphate. Reaction R00772. No gene is listed for this step.
(2) D-Mannose 6-phosphate <=> D-Mannose 1-phosphate (R01818, EC 5.4.2.8). Catalysed by phosphomannomutase / phosphoglucomutase: K749_07400.
(3) D-Mannose 1-phosphate => GDP-mannose. GTP + D-Mannose 1-phosphate <=> Diphosphate + GDP-mannose (R00885, EC 2.7.7.13). Catalysed by mannose-1-phosphate guanylyltransferase: K749_07035.
(4) GDP-mannose => GDP-4-dehydro-6-deoxy-D-mannose. Reaction R00888 (K749_07040), as in step 1 of module M01016.
(5) GDP-4-dehydro-6-deoxy-D-mannose => GDP-4-amino-4,6-dideoxy-alpha-D-mannose. Reaction R10460. No gene is listed for this step.

GDP-DDmanHep biosynthesis, sedoheptulose-7P => GDP-DDmanHep (module M01028, partly present)
(1) Sedoheptulose 7-phosphate <=> D-glycero-alpha-D-manno-Heptose 7-phosphate (R09769, EC 5.3.1.28). Catalysed by D-sedoheptulose 7-phosphate isomerase: K749_03150.
(2) D-glycero-alpha-D-manno-Heptose 7-phosphate => D-glycero-alpha-D-manno-Heptose 1,7-bisphosphate. Reaction R09770. No gene is listed for this step.
(3) D-glycero-alpha-D-manno-Heptose 1,7-bisphosphate => D-glycero-alpha-D-manno-Heptose 1-phosphate. D-glycero-alpha-D-manno-Heptose 1,7-bisphosphate + H2O <=> D-glycero-alpha-D-manno-Heptose 1-phosphate + Orthophosphate (R09771, EC 3.1.3.83). Catalysed by D-glycero-D-manno-heptose 1,7-bisphosphate phosphatase: K749_03165.
(4) D-glycero-alpha-D-manno-Heptose 1-phosphate => GDP-D-glycero-alpha-D-manno-heptose. Reaction R09772. No gene is listed for this step.

Further reactions
* UDP-N-acetyl-2-amino-2-deoxy-D-glucuronate => UDP-2-acetamido-2-deoxy-alpha-D-ribo-hex-3-uluronate. UDP-N-acetyl-2-amino-2-deoxy-D-glucuronate + NAD+ <=> UDP-2-acetamido-2-deoxy-alpha-D-ribo-hex-3-uluronate + NADH + H+ (R10140, EC 1.1.1.335). Catalysed by UDP-N-acetyl-2-amino-2-deoxyglucuronate dehydrogenase: K749_02110.
* UDP-glucose <=> UDP-alpha-D-galactose (R00291, EC 5.1.3.2). Catalysed by UDP-glucose 4-epimerase: K749_00265.
* alpha-D-Glucose 6-phosphate <=> D-Fructose 6-phosphate (R13199, EC 5.3.1.9). Catalysed by glucose-6-phosphate isomerase: pgi (K749_07970).

Modules complete in this genome
* CMP-KDO biosynthesis, ribulose-5P => CMP-KDO (M00063)
* ADP-LDmanHep biosynthesis, sedoheptulose-7P => ADP-LDmanHep (M00064)
* UDP-Glc biosynthesis, Glc => UDP-Glc (M00549)
* UDP-GlcNAc biosynthesis, prokaryotes, Fru-6P => UDP-GlcNAc (M00909)
* UDP-MurNAc biosynthesis, Fru-6P => UDP-MurNAc (M00995)
* GDP-L-Fuc biosynthesis, GDP-Man => GDP-L-Fuc (M01016)
* CMP-Pse5Ac7Ac biosynthesis, UDP-GlcNAc => CMP-Pse5Ac7Ac (M01007)
